One subsystem of KBase model GCF_000331735.1, a genome-scale metabolic model of Myxococcus stipitatus DSM 14675: 17 reactions and 21 genes.
The model file names no subsystems; reactions are grouped by the subsystem or pathway that their identifiers have in BiGG, VMH, KEGG or MetaCyc, so a group may be only a fragment of its pathway.

reaction | equation | compartment | EC | gene rule | PMID
(S)-3-Hydroxyhexadecanoyl-CoA:NAD+ oxidoreductase | NAD + (S)-3-Hydroxyhexadecanoyl-CoA <-> NADH + H+ + 3-Oxopalmitoyl-CoA | cytosol | 1.1.1.211, 1.1.1.35 | MYSTI_RS24670 and MYSTI_RS29455 and MYSTI_RS27950 | -
myristoyl-CoA:acetylCoA C-myristoyltransferase | Acetyl-CoA + Myristoyl-CoA <-> CoA + 3-Oxopalmitoyl-CoA | cytosol | 2.3.1.155, 2.3.1.16 | MYSTI_RS23890 and MYSTI_RS30390 and MYSTI_RS29460 and MYSTI_RS32275 and MYSTI_RS16930 and MYSTI_RS24665 and MYSTI_RS21540 and MYSTI_RS20445 and MYSTI_RS09785 and MYSTI_RS27945 | -
Hexanoyl-CoA:acetyl-CoA C-acyltransferase | Acetyl-CoA + Hexanoyl-CoA <-> CoA + 3-Oxooctanoyl-CoA | cytosol | 2.3.1.16 | MYSTI_RS23890 and MYSTI_RS30390 and MYSTI_RS29460 and MYSTI_RS32275 and MYSTI_RS16930 and MYSTI_RS24665 and MYSTI_RS21540 and MYSTI_RS20445 and MYSTI_RS09785 and MYSTI_RS27945 | -
(S)-Hydroxyoctanoyl-CoA:NAD+ oxidoreductase | NAD + (S)-Hydroxyoctanoyl-CoA <-> NADH + H+ + 3-Oxooctanoyl-CoA | cytosol | 1.1.1.211, 1.1.1.35 | MYSTI_RS24670 and MYSTI_RS29455 and MYSTI_RS27950 | -
(S)-Hydroxydecanoyl-CoA hydro-lyase | (S)-Hydroxydecanoyl-CoA <-> H2O + (2E)-Decenoyl-CoA | cytosol | 4.2.1.17, 4.2.1.74 | MYSTI_RS32015 and MYSTI_RS30690 and MYSTI_RS11460 and MYSTI_RS38465 and MYSTI_RS09330 and MYSTI_RS23930 and MYSTI_RS18205 and MYSTI_RS05715 and MYSTI_RS29455 | -
(S)-3-Hydroxydodecanoyl-CoA hydro-lyase | (S)-3-Hydroxydodecanoyl-CoA <-> H2O + (2E)-Dodecenoyl-CoA | cytosol | 4.2.1.17, 4.2.1.74 | MYSTI_RS30690 and MYSTI_RS32015 and MYSTI_RS11460 and MYSTI_RS38465 and MYSTI_RS09330 and MYSTI_RS23930 and MYSTI_RS18205 and MYSTI_RS05715 and MYSTI_RS29455 | -
(S)-3-Hydroxytetradecanoyl-CoA:NAD+ oxidoreductase | NAD + (S)-3-Hydroxytetradecanoyl-CoA <-> NADH + H+ + 3-Oxotetradecanoyl-CoA | cytosol | 1.1.1.211, 1.1.1.35 | MYSTI_RS24670 and MYSTI_RS29455 and MYSTI_RS27950 | -
Lauroyl-CoA:acetyl-CoA C-acyltransferase | Acetyl-CoA + Lauroyl-CoA <-> CoA + 3-Oxotetradecanoyl-CoA | cytosol | 2.3.1.16 | MYSTI_RS23890 and MYSTI_RS29460 and MYSTI_RS30390 and MYSTI_RS32275 and MYSTI_RS16930 and MYSTI_RS24665 and MYSTI_RS21540 and MYSTI_RS20445 and MYSTI_RS09785 and MYSTI_RS27945 | -
(S)-3-Hydroxyhexadecanoyl-CoA hydro-lyase | (S)-3-Hydroxyhexadecanoyl-CoA <-> H2O + (2E)-Hexadecenoyl-CoA | cytosol | 4.2.1.17, 4.2.1.74 | MYSTI_RS30690 and MYSTI_RS32015 and MYSTI_RS11460 and MYSTI_RS38465 and MYSTI_RS09330 and MYSTI_RS23930 and MYSTI_RS18205 and MYSTI_RS05715 and MYSTI_RS29455 | -
(S)-Hydroxydecanoyl-CoA:NAD+ oxidoreductase | NAD + (S)-Hydroxydecanoyl-CoA <-> NADH + H+ + 3-Oxodecanoyl-CoA | cytosol | 1.1.1.211, 1.1.1.35 | MYSTI_RS24670 and MYSTI_RS29455 and MYSTI_RS27950 | -
Octanoyl-CoA:acetyl-CoA C-acyltransferase | Acetyl-CoA + Octanoyl-CoA <-> CoA + 3-Oxodecanoyl-CoA | cytosol | 2.3.1.16 | MYSTI_RS23890 and MYSTI_RS30390 and MYSTI_RS29460 and MYSTI_RS32275 and MYSTI_RS16930 and MYSTI_RS24665 and MYSTI_RS21540 and MYSTI_RS20445 and MYSTI_RS09785 and MYSTI_RS27945 | -
(S)-Hydroxyoctanoyl-CoA hydro-lyase | (S)-Hydroxyoctanoyl-CoA <-> H2O + (2E)-Octenoyl-CoA | cytosol | 4.2.1.17, 4.2.1.74 | MYSTI_RS32015 and MYSTI_RS30690 and MYSTI_RS11460 and MYSTI_RS38465 and MYSTI_RS09330 and MYSTI_RS23930 and MYSTI_RS18205 and MYSTI_RS05715 and MYSTI_RS29455 | -
Decanoyl-CoA:acetyl-CoA C-acyltransferase | Acetyl-CoA + Decanoyl-CoA <-> CoA + 3-Oxododecanoyl-CoA | cytosol | 2.3.1.16 | MYSTI_RS23890 and MYSTI_RS30390 and MYSTI_RS29460 and MYSTI_RS32275 and MYSTI_RS16930 and MYSTI_RS24665 and MYSTI_RS21540 and MYSTI_RS20445 and MYSTI_RS09785 and MYSTI_RS27945 | -
(S)-3-Hydroxydodecanoyl-CoA:NAD+ oxidoreductase | NAD + (S)-3-Hydroxydodecanoyl-CoA <-> NADH + H+ + 3-Oxododecanoyl-CoA | cytosol | 1.1.1.211, 1.1.1.35 | MYSTI_RS24670 and MYSTI_RS29455 and MYSTI_RS27950 | -
(S)-Hydroxyhexanoyl-CoA:NAD+ oxidoreductase | NAD + (S)-Hydroxyhexanoyl-CoA <-> NADH + H+ + 3-Oxohexanoyl-CoA | cytosol | 1.1.1.211, 1.1.1.35 | MYSTI_RS24670 and MYSTI_RS29455 and MYSTI_RS27950 | -
butanoyl-CoA:acetyl-CoA C-butanoyltransferase | Acetyl-CoA + Butyryl-CoA <-> CoA + 3-Oxohexanoyl-CoA | cytosol | 2.3.1.16, 2.3.1.9 | (MYSTI_RS23890 and MYSTI_RS30390 and MYSTI_RS29460 and MYSTI_RS32275 and MYSTI_RS16930 and MYSTI_RS24665 and MYSTI_RS21540 and MYSTI_RS20445 and MYSTI_RS09785 and MYSTI_RS27945) or (MYSTI_RS29460 and MYSTI_RS30390 and MYSTI_RS32275 and MYSTI_RS24665 and MYSTI_RS21540 and MYSTI_RS20445 and MYSTI_RS09785 and MYSTI_RS27945) | -
(S)-3-Hydroxytetradecanoyl-CoA hydro-lyase | (S)-3-Hydroxytetradecanoyl-CoA <-> H2O + (2E)-Tetradecenoyl-CoA | cytosol | 4.2.1.17, 4.2.1.74 | MYSTI_RS32015 and MYSTI_RS30690 and MYSTI_RS11460 and MYSTI_RS38465 and MYSTI_RS09330 and MYSTI_RS23930 and MYSTI_RS18205 and MYSTI_RS05715 and MYSTI_RS29455 | -

Subsystem: Fatty acid elongation